One subsystem of AGORA2 Enterococcus faecalis CH136, a genome-scale metabolic model of Enterococcus faecalis CH136, version 2.01: 11 reactions and 11 genes.

- 5-amino-1-(5-phospho-D-ribosyl)imidazole-4-carboxylate + H+ → 5-amino-1-(5-phospho-D-ribosyl)imidazole + CO2 in the cytosol. 5aizc decarboxylase (EC 4.1.1.21), encoded by ((UME_RS14640 or UME_RS12725) and UME_RS12730) or (UME_RS14640 or UME_RS12725) or UME_RS12730.
- Adenosine + H2O + H+ → Inosine + Ammonium in the cytosol. Adenosine Deaminase (EC 3.5.4.4), encoded by UME_RS04765.
- Inosine + phosphate ⇌ Hypoxanthine + alpha-D-Ribose 1-phosphate in the cytosol. Purine-Nucleoside Phosphorylase (Inosine) (EC 2.4.2.1, 2.4.2.15), encoded by UME_RS04825 or UME_RS04830.
- Deoxyinosine + phosphate ⇌ 2-Deoxy-D-ribose 1-phosphate + Hypoxanthine in the cytosol. Purine-Nucleoside Phosphorylase (Deoxyinosine) (EC 2.4.2.1, 2.4.2.4), encoded by UME_RS04825 or UME_RS04830.
- 2-deoxyadenosine + phosphate ⇌ 2-Deoxy-D-ribose 1-phosphate + Adenine in the cytosol. Purine-Nucleoside Phosphorylase (Deoxyadenosine) (EC 2.4.2.1), encoded by UME_RS04825 or UME_RS04830.
- Deoxyguanosine + phosphate ⇌ 2-Deoxy-D-ribose 1-phosphate + Guanine in the cytosol. Purine-Nucleoside Phosphorylase (Deoxyguanosine) (EC 2.4.2.1, 2.4.2.4), encoded by UME_RS04830 or UME_RS04825.
- Guanosine + phosphate ⇌ Guanine + alpha-D-Ribose 1-phosphate in the cytosol. Purine-Nucleoside Phosphorylase (Guanosine) (EC 2.4.2.1, 2.4.2.15), encoded by UME_RS04825 or UME_RS04830.
- Allantoin + H2O → allantoate + H+ in the cytosol. allantoinase (EC 3.5.2.5), encoded by UME_RS18450.
- H2O + IMP → Inosine + phosphate in the cytosol. 5-Nucleotidase (IMP) (EC 3.1.3.5, 3.1.3.99), encoded by UME_RS04360.
- 5-Phospho-alpha-D-ribose 1-diphosphate + Xanthine → Diphosphate + Xanthosine 5-phosphate in the cytosol. xanthine phosphoribosyltransferase (EC 2.4.2.22, 2.4.2.8), encoded by UME_RS05190 or UME_RS14655.
- H2O + NAD+ + Xanthine → H+ + NADH + Urate in the cytosol. Xanthine:NAD+ Oxidoreductase (EC 1.17.1.4), encoded by UME_RS15665 and unknown gene and UME_RS15665.

Genes: UME_RS14640, UME_RS12725, UME_RS12730, UME_RS04765, UME_RS18450, UME_RS04360, UME_RS04825, UME_RS04830, UME_RS05190, UME_RS14655, UME_RS15665

Subsystem: Purine catabolism